# Nucleotide metabolism - Novacetimonas hansenii
KEGG pathway kha01232
Organism: Novacetimonas hansenii (Prokaryotes > Bacteria > Alphaproteobacteria > Novacetimonas)
Derived from the reference map by orthology, which does not show that the pathway is active here.
Class: Pathway map

Deoxyribonucleotide biosynthesis, ADP/GDP/CDP/UDP => dATP/dGTP/dCTP/dUTP (module M00053, complete in this genome)
1) ADP => dADP. dADP + Thioredoxin disulfide + H2O <=> Thioredoxin + ADP (R02017, EC 1.17.4.1). Catalysed by ribonucleoside-diphosphate reductase alpha chain: IFJ82_07040, IFJ82_14890; ribonucleoside-diphosphate reductase beta chain: IFJ82_07045.
2) dADP <=> dATP. ATP + dADP <=> ADP + dATP (R01137, EC 2.7.4.6). Catalysed by nucleoside-diphosphate kinase: ndk (IFJ82_12050).
3) New starting compound: GDP => dGDP. dGDP + Thioredoxin disulfide + H2O <=> GDP + Thioredoxin (R02019, EC 1.17.4.1). Catalysed by ribonucleoside-diphosphate reductase alpha chain: IFJ82_07040, IFJ82_14890; ribonucleoside-diphosphate reductase beta chain: IFJ82_07045.
4) dGDP <=> dGTP. ATP + dGDP <=> ADP + dGTP (R01857, EC 2.7.4.6). Catalysed by nucleoside-diphosphate kinase: ndk.
5) New starting compound: CDP => dCDP. dCDP + Thioredoxin disulfide + H2O <=> Thioredoxin + CDP (R02024, EC 1.17.4.1). Catalysed by ribonucleoside-diphosphate reductase alpha chain: IFJ82_07040, IFJ82_14890; ribonucleoside-diphosphate reductase beta chain: IFJ82_07045.
6) dCDP <=> dCTP. ATP + dCDP <=> ADP + dCTP (R02326, EC 2.7.4.6). Catalysed by nucleoside-diphosphate kinase: ndk.
7) New starting compound: UDP <=> dUDP. dUDP + Thioredoxin disulfide + H2O <=> Thioredoxin + UDP (R02018, EC 1.17.4.1). Catalysed by ribonucleoside-diphosphate reductase alpha chain: IFJ82_07040, IFJ82_14890; ribonucleoside-diphosphate reductase beta chain: IFJ82_07045.
8) dUDP <=> dUTP. ATP + dUDP <=> ADP + dUTP (R02331, EC 2.7.4.6). Catalysed by nucleoside-diphosphate kinase: ndk.

Pyrimidine deoxyribonucleotide biosynthesis, UDP => dTTP (module M00938, complete in this genome)
1) UDP <=> dUDP. Reaction R02018 (IFJ82_07040, IFJ82_14890, IFJ82_07045), as in step 7 of module M00053.
2) dUDP <=> dUTP. Reaction R02331 (ndk), as in step 8 of module M00053.
3) dUTP => dUMP. dUTP + H2O <=> dUMP + Diphosphate (R02100, EC 3.6.1.23). Catalysed by dUTP diphosphatase: dut (IFJ82_11720).
4) dUMP => dTMP. 5,10-Methylenetetrahydrofolate + dUMP + NADPH + H+ <=> Tetrahydrofolate + dTMP + NADP+ (R06613, EC 2.1.1.148). Catalysed by thymidylate synthase (FAD): IFJ82_15375.
5) dTMP => dTDP. ATP + dTMP <=> ADP + dTDP (R02094, EC 2.7.4.9). Catalysed by dTMP kinase: tmk (IFJ82_06945).
6) dTDP <=> dTTP. ATP + dTDP <=> ADP + dTTP (R02093, EC 2.7.4.6). Catalysed by nucleoside-diphosphate kinase: ndk.

Guanine ribonucleotide biosynthesis, IMP => GDP,GTP (module M00050, complete in this genome)
1) IMP => Xanthosine 5'-phosphate. IMP + NAD+ + H2O <=> Xanthosine 5'-phosphate + NADH + H+ (R01130, EC 1.1.1.205). Catalysed by IMP dehydrogenase: guaB (IFJ82_06985).
2) Xanthosine 5'-phosphate => GMP. ATP + Xanthosine 5'-phosphate + Ammonia <=> AMP + Diphosphate + GMP (R01230, EC 6.3.5.2). Catalysed by GMP synthase (glutamine-hydrolysing): guaA (IFJ82_06640). Alternatively: ATP + Xanthosine 5'-phosphate + L-Glutamine + H2O <=> AMP + Diphosphate + GMP + L-Glutamate (R01231, EC 6.3.5.2). Catalysed by GMP synthase (glutamine-hydrolysing): guaA.
3) GMP <=> GDP. ATP + GMP <=> ADP + GDP (R00332, EC 2.7.4.8). Catalysed by guanylate kinase: gmk (IFJ82_01210).
4) GDP <=> GTP. ATP + GDP <=> ADP + GTP (R00330, EC 2.7.4.6). Catalysed by nucleoside-diphosphate kinase: ndk.

Pyrimidine ribonucleotide biosynthesis, UMP => UDP/UTP,CDP/CTP (module M00052, complete in this genome)
1) UMP <=> UDP. ATP + UMP <=> ADP + UDP (R00158, EC 2.7.4.22). Catalysed by uridylate kinase: IFJ82_12565.
2) UDP <=> UTP. ATP + UDP <=> ADP + UTP (R00156, EC 2.7.4.6). Catalysed by nucleoside-diphosphate kinase: ndk.
3) UTP => CTP. ATP + UTP + Ammonia <=> ADP + Orthophosphate + CTP (R00571, EC 6.3.4.2). Catalysed by CTP synthase: IFJ82_07695. Alternatively: ATP + UTP + L-Glutamine + H2O <=> ADP + Orthophosphate + CTP + L-Glutamate (R00573, EC 6.3.4.2). Catalysed by CTP synthase: IFJ82_07695.
4) CTP <=> CDP. ATP + CDP <=> ADP + CTP (R00570, EC 2.7.4.6). Catalysed by nucleoside-diphosphate kinase: ndk.

Adenine ribonucleotide biosynthesis, IMP => ADP,ATP (module M00049, complete in this genome)
1) IMP => N6-(1,2-Dicarboxyethyl)-AMP. GTP + IMP + L-Aspartate <=> GDP + Orthophosphate + N6-(1,2-Dicarboxyethyl)-AMP (R01135, EC 6.3.4.4). Catalysed by adenylosuccinate synthase: IFJ82_12970.
2) N6-(1,2-Dicarboxyethyl)-AMP => AMP. N6-(1,2-Dicarboxyethyl)-AMP <=> Fumarate + AMP (R01083, EC 4.3.2.2). Catalysed by adenylosuccinate lyase: IFJ82_07595.
3) AMP <=> ADP. ATP + AMP <=> 2 ADP (R00127, EC 2.7.4.3). Catalysed by adenylate kinase: IFJ82_05210.
4) ADP <=> ATP. ATP + NDP <=> ADP + Nucleoside triphosphate (R00331, EC 2.7.4.6). Catalysed by nucleoside-diphosphate kinase: ndk.

Guanine ribonucleotide degradation, GMP => Urate (module M00959, partly present)
1) GMP => Guanosine. Reaction R01227. No gene is listed for this step.
2) Guanosine <=> Guanine. Guanosine + Orthophosphate <=> Guanine + alpha-D-Ribose 1-phosphate (R02147, EC 2.4.2.1). Catalysed by purine-nucleoside/S-methyl-5'-thioadenosine phosphorylase / adenosine deaminase: pgeF (IFJ82_14740).
3) Guanine => Xanthine. Guanine + H2O <=> Xanthine + Ammonia (R01676, EC 3.5.4.3). Catalysed by guanine deaminase: guaD (IFJ82_06560).
4) Xanthine => Urate. Xanthine + NAD+ + H2O <=> Urate + NADH + H+ (R02103, EC 1.17.1.4). Catalysed by xanthine dehydrogenase YagR molybdenum-binding subunit: IFJ82_07970; xanthine dehydrogenase YagS FAD-binding subunit: IFJ82_07975; xanthine dehydrogenase YagT iron-sulfur-binding subunit: IFJ82_07980.

Further reactions
  Adenosine => Inosine. Adenosine + H2O <=> Inosine + Ammonia (R01560, EC 3.5.4.4). Catalysed by purine-nucleoside/S-methyl-5'-thioadenosine phosphorylase / adenosine deaminase: pgeF.
  Inosine <=> Hypoxanthine. Inosine + Orthophosphate <=> Hypoxanthine + alpha-D-Ribose 1-phosphate (R01863, EC 2.4.2.1). Catalysed by purine-nucleoside/S-methyl-5'-thioadenosine phosphorylase / adenosine deaminase: pgeF.
  Hypoxanthine => Xanthine. Hypoxanthine + NAD+ + H2O <=> Xanthine + NADH + H+ (R01768, EC 1.17.1.4). Catalysed by xanthine dehydrogenase YagR molybdenum-binding subunit: IFJ82_07970; xanthine dehydrogenase YagS FAD-binding subunit: IFJ82_07975; xanthine dehydrogenase YagT iron-sulfur-binding subunit: IFJ82_07980.
  AMP => Adenine. AMP + H2O <=> Adenine + D-Ribose 5-phosphate (R00182, EC 3.2.2.4). Catalysed by AMP nucleosidase: IFJ82_15070.
  Adenine <=> AMP. AMP + Diphosphate <=> Adenine + 5-Phospho-alpha-D-ribose 1-diphosphate (R00190, EC 2.4.2.7). Catalysed by adenine phosphoribosyltransferase: IFJ82_00465.
  Adenine => Hypoxanthine. Adenine + H2O <=> Hypoxanthine + Ammonia (R01244, EC 3.5.4.2). Catalysed by adenine deaminase: ade (IFJ82_00030).
  dGTP => Deoxyguanosine. dGTP + H2O <=> Deoxyguanosine + Triphosphate (R01856, EC 3.1.5.1). Catalysed by dGTPase: IFJ82_12855.
  Guanine => GMP. GMP + Diphosphate <=> Guanine + 5-Phospho-alpha-D-ribose 1-diphosphate (R01229, EC 2.4.2.22). Catalysed by xanthine phosphoribosyltransferase: gpt (IFJ82_06190).
  dGMP <=> dGDP. ATP + dGMP <=> ADP + dGDP (R02090, EC 2.7.4.8). Catalysed by guanylate kinase: gmk.
  Uracil => UMP. UMP + Diphosphate <=> Uracil + 5-Phospho-alpha-D-ribose 1-diphosphate (R00966, EC 2.4.2.9). Catalysed by uracil phosphoribosyltransferase: upp (IFJ82_05385).
  CMP <=> CDP. ATP + CMP <=> ADP + CDP (R00512, EC 2.7.4.25). Catalysed by CMP/dCMP kinase: IFJ82_04880.
  Cytidine => Uridine. Cytidine + H2O <=> Uridine + Ammonia (R01878, EC 3.5.4.5). Catalysed by cytidine deaminase: IFJ82_11625.
  dUMP => dUDP. ATP + dUMP <=> ADP + dUDP (R02098, EC 2.7.4.9). Catalysed by dTMP kinase: tmk.
  dCMP <=> dCDP. ATP + dCMP <=> ADP + dCDP (R01665, EC 2.7.4.25). Catalysed by CMP/dCMP kinase: IFJ82_04880.
  Deoxycytidine => Deoxyuridine. Deoxycytidine + H2O <=> Deoxyuridine + Ammonia (R02485, EC 3.5.4.5). Catalysed by cytidine deaminase: IFJ82_11625.
  dCTP => dUTP. dCTP + H2O <=> dUTP + Ammonia (R02325, EC 3.5.4.13). Catalysed by dCTP deaminase: IFJ82_04310.
  dTTP => dTMP. dTTP + H2O <=> dTMP + Diphosphate (R11323, EC 3.6.1.9, 3.6.1.-). Catalysed by nucleoside triphosphate diphosphatase: mazG (IFJ82_12995); nucleoside triphosphate pyrophosphatase: IFJ82_01015, maf (IFJ82_04285).
  Adenosine <=> Adenine. Adenosine + Orthophosphate <=> Adenine + alpha-D-Ribose 1-phosphate (R01561, EC 2.4.2.1). Catalysed by purine-nucleoside/S-methyl-5'-thioadenosine phosphorylase / adenosine deaminase: pgeF.
  Xanthine => Xanthosine 5'-phosphate. Xanthosine 5'-phosphate + Diphosphate <=> Xanthine + 5-Phospho-alpha-D-ribose 1-diphosphate (R02142, EC 2.4.2.22). Catalysed by xanthine phosphoribosyltransferase: gpt.
  ATP => AMP. ATP + H2O <=> AMP + Diphosphate (R00087, EC 3.6.1.9). Catalysed by nucleoside triphosphate diphosphatase: mazG.
  GTP => GMP. GTP + H2O <=> GMP + Diphosphate (R00426, EC 3.6.1.9). Catalysed by nucleoside triphosphate diphosphatase: mazG.
  UTP => UMP. UTP + H2O <=> UMP + Diphosphate (R00662, EC 3.6.1.9, 3.6.1.-). Catalysed by nucleoside triphosphate diphosphatase: mazG; nucleoside triphosphate pyrophosphatase: IFJ82_01015, maf.
  CTP => CMP. CTP + H2O <=> CMP + Diphosphate (R00515, EC 3.6.1.9, 3.6.1.-). Catalysed by nucleoside triphosphate diphosphatase: mazG; nucleoside triphosphate pyrophosphatase: IFJ82_01015, maf.
  XTP => Xanthosine 5'-phosphate. XTP + H2O <=> Xanthosine 5'-phosphate + Diphosphate (R02720, EC 3.6.1.66). Catalysed by XTP/dITP diphosphohydrolase: rdgB (IFJ82_00330).
  dIDP <=> dITP. ATP + dIDP <=> ADP + dITP (R03530, EC 2.7.4.6). Catalysed by nucleoside-diphosphate kinase: ndk.
  dITP => 2'-Deoxyinosine 5'-phosphate. dITP + H2O <=> 2'-Deoxyinosine 5'-phosphate + Diphosphate (R03531, EC 3.6.1.66). Catalysed by XTP/dITP diphosphohydrolase: rdgB.
  IDP <=> ITP. ATP + IDP <=> ADP + ITP (R00722, EC 2.7.4.6). Catalysed by nucleoside-diphosphate kinase: ndk.
  dAMP <=> dADP. ATP + dAMP <=> ADP + dADP (R01547, EC 2.7.4.3). Catalysed by adenylate kinase: IFJ82_05210.

Modules complete in this genome
  Adenine ribonucleotide biosynthesis, IMP => ADP,ATP (M00049)
  Guanine ribonucleotide biosynthesis, IMP => GDP,GTP (M00050)
  Pyrimidine ribonucleotide biosynthesis, UMP => UDP/UTP,CDP/CTP (M00052)
  Deoxyribonucleotide biosynthesis, ADP/GDP/CDP/UDP => dATP/dGTP/dCTP/dUTP (M00053)
  Pyrimidine deoxyribonucleotide biosynthesis, UDP => dTTP (M00938)
